Lysine degradation in an organism or community that the file does not name
Subsystem of GCF_001425485 (apachecolab/GEM-Generation-Pipeline), a genome-scale metabolic model of an organism or community that the file does not name. It holds 3 reactions and 2 genes.
The model file names no subsystems; reactions are grouped by the subsystem or pathway that their identifiers have in BiGG, VMH, KEGG or MetaCyc, so a group may be only a fragment of its pathway.

reaction | equation | compartment | EC | gene rule | PMID
ALDH_1 | H2O + (S)-Methylmalonate semialdehyde + NAD+ ⇌ 2 H+ + Methylmalonate + NADH | cytosol | - | - | -
GCDH | Glutaryl-CoA mitochondria ⇌ Crotonoyl-CoA + CO2 + H+ | cytosol | - | WP_056700123.1 | -
OGDE1 | 2 Oxoadipate + Lipoamide + H+ → S-Glutaryldihydrolipoamide + CO2 | cytosol | - | WP_056692488.1 | -